Terpenoid backbone biosynthesis in Actinoplanes missouriensis 431
Subsystem of KBase model GCF_000284295.1, a genome-scale metabolic model of Actinoplanes missouriensis 431. It holds 13 reactions and 11 genes.
The model file names no subsystems; reactions are grouped by the subsystem or pathway that their identifiers have in BiGG, VMH, KEGG or MetaCyc, so a group may be only a fragment of its pathway.

- NADPH + H+ + 1-Hydroxy-2-methyl-2-butenyl 4-diphosphate -> H2O + NADP + DMAPP in the cytosol. dimethyallyl diphosphate:NADP+ oxidoreductase (EC 1.17.1.2), encoded by AMIS_RS36625.
- Isopentenyldiphosphate <-> DMAPP in the cytosol. Isopentenyl-diphosphate delta3-delta2-isomerase (EC 5.3.3.2), encoded by AMIS_RS11155 and AMIS_RS00745.
- Isopentenyldiphosphate + DMAPP -> PPi + H+ + Geranyldiphosphate in the cytosol. Dimethylallyl-diphosphate:isopentenyl-diphosphate (EC 2.5.1.1), encoded by AMIS_RS00755 and AMIS_RS07440.
- Isopentenyldiphosphate + Geranyldiphosphate -> PPi + H+ + Farnesyldiphosphate in the cytosol. Geranyl-diphosphate:isopentenyl-diphosphate geranyltrans-transferase (EC 2.5.1.10), encoded by (AMIS_RS01495 and AMIS_RS32830) or (AMIS_RS00755 and AMIS_RS07440).
- Isopentenyldiphosphate + Farnesyldiphosphate -> PPi + H+ + Geranylgeranyl diphosphate in the cytosol. trans,trans-Farnesyl-diphosphate:isopentenyl-diphosphate farnesyltranstransferase (EC 2.5.1.29), encoded by AMIS_RS00755 or (AMIS_RS01495 and AMIS_RS32830) or (AMIS_RS00755 and AMIS_RS07440).
- 8 Isopentenyldiphosphate + Farnesyldiphosphate -> 8 PPi + 8 H+ + Bactoprenyl diphosphate in the cytosol. Undecaprenyl diphosphate synthase (EC 2.5.1.31), no gene assigned.
- NADP + 2-C-methyl-D-erythritol4-phosphate <-> NADPH + H+ + 1-deoxy-D-xylulose5-phosphate in the cytosol. 1-Deoxy-D-xylulose-5-phosphate isomeroreductase (EC 1.1.1.267), encoded by AMIS_RS34500.
- NADH + H+ + 1-Hydroxy-2-methyl-2-butenyl 4-diphosphate -> H2O + NAD + DMAPP in the cytosol. 1-hydroxy-2-methyl-2-(E)-butenyl 4-diphosphate reductase (dmpp) (EC 1.17.1.2), encoded by AMIS_RS36625.
- NADH + H+ + 1-Hydroxy-2-methyl-2-butenyl 4-diphosphate -> H2O + NAD + Isopentenyldiphosphate in the cytosol. isopentenyl-diphosphate:NAD+ oxidoreductase (EC 1.17.1.2), encoded by AMIS_RS36625.
- CTP + 2-C-methyl-D-erythritol4-phosphate <-> PPi + 4--cytidine5-diphospho-2-C-methyl-D-erythritol in the cytosol. CTP: 2-C-Methyl-D-erythritol 4-phosphate cytidylyltransferase (EC 2.7.7.60), encoded by AMIS_RS38260.
- ATP + 4--cytidine5-diphospho-2-C-methyl-D-erythritol <-> ADP + H+ + 2-phospho-4--cytidine5-diphospho-2-C-methyl-D-erythritol in the cytosol. ATP:4-(Cytidine 5'-diphospho)-2-C-methyl-D-erythritol 2-phosphotransferase (EC 2.7.1.148), encoded by AMIS_RS37050.
- 2-phospho-4--cytidine5-diphospho-2-C-methyl-D-erythritol <-> CMP + 2-C-methyl-D-erythritol2-4-cyclodiphosphate in the cytosol. 2-Phospho-4-(cytidine 5'-diphospho)-2-C-methyl-D-erythritol CMP-lyase (cyclizing) (EC 4.6.1.12), encoded by AMIS_RS38255.
- NADPH + H+ + 1-Hydroxy-2-methyl-2-butenyl 4-diphosphate -> H2O + NADP + Isopentenyldiphosphate in the cytosol. isopentenyl-diphosphate:NAD(P)+ oxidoreductase (EC 1.17.1.2), encoded by AMIS_RS36625.